Vitamin B6 metabolism in Bifidobacterium animalis lactis BB-12
Subsystem of AGORA 1.03 Bifidobacterium animalis lactis BB-12, a genome-scale metabolic model of Bifidobacterium animalis lactis BB-12. It holds 7 reactions and 6 genes.

reaction | equation | compartment | EC | gene rule | PMID
E4PD: Erythrose 4-phosphate dehydrogenase | D-Erythrose 4-phosphate + H2O + NAD+ <-> 4-Phospho-D-erythronate + 2 H+ + NADH | cytosol | 1.2.1.72 | 552531.5.peg.34 | -
PLPS: Pyridoxine biosynthesis glutamine amidotransferase | Glyceraldehyde 3-phosphate + L-glutamine + D-ribulose 5-phosphate(2-) -> L-glutamate(1-) + 3 H2O + H+ + phosphate + Pyridoxal 5-phosphate | cytosol | - | 552531.5.peg.272 or 552531.5.peg.273 | -
OHPBAT: O-Phospho-4-hydroxy-L-threonine:2-oxoglutarate aminotransferase | L-glutamate(1-) + 2-Oxo-3-hydroxy-4-phosphobutanoate <-> 2-Oxoglutarate + O-Phospho-4-hydroxy-L-threonine | cytosol | 2.6.1.52 | 552531.5.peg.958 | -
4HTHRS: 4-Hydroxy-L-threonine synthase | H2O + O-Phospho-4-hydroxy-L-threonine -> 4-Hydroxy-L-threonine + phosphate | cytosol | 4.2.3, 4.2.3.1 | 552531.5.peg.1246 | -
PYDAMK: Pyridoxamine Kinase | ATP + Pyridoxamine -> ADP + H+ + Pyridoxamine 5-phosphate | cytosol | 2.7.1.35 | 552531.5.peg.1569 | -
PYDXK: Pyridoxal Kinase | ATP + Pyridoxal -> ADP + H+ + Pyridoxal 5-phosphate | cytosol | 2.7.1.35 | 552531.5.peg.1569 | -
PYDXNK: Pyridoxine Kinase | ATP + Pyridoxine -> ADP + H+ + Pyridoxine 5-phosphate | cytosol | 2.7.1.35 | 552531.5.peg.1569 | -

Genes: 552531.5.peg.1246, 552531.5.peg.34, 552531.5.peg.958, 552531.5.peg.272, 552531.5.peg.273, 552531.5.peg.1569